One subsystem of 2702.151 (emmamglass/bacterialvaginosis_interactions), a genome-scale metabolic model of Gardnerella vaginalis: 7 reactions and 6 genes.
The model file names no subsystems; reactions are grouped by the subsystem or pathway that their identifiers have in BiGG, VMH, KEGG or MetaCyc, so a group may be only a fragment of its pathway.
Identifiers like gva:HMPREF0424_1133 are KEGG genes, often of other species, which seem to stand in for this genome's matching genes.

1. 6-Methylthiopurine 5'-Monophosphate Ribonucleotide:Diphosphate Phospho-D-Ribosyltransferase, EC 2.4.2.8
   6-Methylmercaptopurine + PRPP <-> 6-Methylthioinosine-5'-monophosphate + PPi + H+  (cytosol)
   Genes: gva:HMPREF0424_1133

2. 6-Thioinosine 5'-Monophosphate:Diphosphate Phospho-D-Ribosyltransferase, EC 2.4.2.8
   Mercaptopurine + PRPP <-> 6-Thioinosine 5'-monophosphate + PPi + H+  (cytosol)
   Genes: gva:HMPREF0424_1133

3. 6-thioinosine 5'-monophosphate:NAD+ oxidoreductase, EC 1.1.1.205
   6-Thioinosine 5'-monophosphate + H2O + NAD <-> 6-Thioxanthine 5'-monophosphate + NADH + H+  (cytosol)
   Genes: gva:HMPREF0424_0814 or gva:HMPREF0424_1082

4. 6-Thioxanthine 5'-Monophosphate:L-Glutamine Amido-Ligase (Amp-Forming), EC 6.3.5.2
   H2O + ATP + L-Glutamine + 6-Thioxanthine 5'-monophosphate <-> 6-Thioguanosine monophosphate + PPi + AMP + L-Glutamate + 3 H+  (cytosol)
   Genes: gva:HMPREF0424_0626

5. 6-Thioguanosine Monophosphate:Diphosphate Phospho-D-Ribosyltransferase, EC 2.4.2.8
   Thioguanine + PRPP <-> 6-Thioguanosine monophosphate + PPi + H+  (cytosol)
   Genes: gva:HMPREF0424_1133

6. 5-fluorouridine:phosphate alpha-D-ribosyltransferase, EC 2.4.2.3
   5-FU + Ribose 1-phosphate -> 5-Fluorouridine + Phosphate  (cytosol)
   Genes: atm:ANT_25940

7. 5'-deoxy-5-fluorocytidine aminohydrolase, EC 3.5.4.5
   5'-Deoxy-5-fluorocytidine + H2O + H+ <-> Doxifluridine + NH3  (cytosol)
   Genes: gva:HMPREF0424_0498

Genes: gva:HMPREF0424_0814, gva:HMPREF0424_1082, gva:HMPREF0424_1133, atm:ANT_25940, gva:HMPREF0424_0626, gva:HMPREF0424_0498

Subsystem: Drug metabolism - other enzymes